Two-component system - Streptococcus thermophilus CNRZ1066
KEGG pathway stc02020
Organism: Streptococcus thermophilus CNRZ1066 (Prokaryotes > Bacteria > Bacilli > Streptococcus)
Projected from a reference pathway through KEGG orthologs, so not all of it need apply to this organism.
Class: Environmental Information Processing > Signal transduction

Two-component signal transduction systems enable bacteria to sense, respond, and adapt to changes in their environment or in their intracellular state. Each two-component system consists of a sensor protein-histidine kinase (HK) and a response regulator (RR). In the prototypical two-component pathway, the sensor HK phosphorylates its own conserved His residue in response to a signal(s) in the environment. Subsequently, the phosphoryl group of HK is transferred onto a specific Asp residue on the RR. The activated RR can then effect changes in cellular physiology, often by regulating gene expression. Two-component pathways thus often enable cells to sense and respond to stimuli by inducing changes in transcription.

## Interactions and regulation (reference wiring, genes placed by orthology)
- Key: -> activation, -| inhibition, => induced expression, =| repressed expression, --- binding, -+- dissociation, ..> indirect effect, -/- lost interaction, ... state change.
- hk05 -> rr05 (phosphorylation)
- Bacitracin is linked to the complex of str1333 [braE] + str1334 [braD] (relation type not given)
- str0795 [ciaH] -| str0792 [ciaR]
- str0792 [ciaR] => str0792 [ciaR]; str0795 [ciaH]
- hk01 -> rr01 (phosphorylation)
- hk04 -> rr04 (phosphorylation)
- rr04 => str0098 [lanB]; labC; hk04; rr04
- hk09 -> rr09 (phosphorylation)
- str1333 [braE] -> hk07
- hk07 -> rr07 (phosphorylation)
- rr07 => str1334 [braD]; str1333 [braE]

## Genes
- pstS (str1001): phosphate ABC transporter substrate binding protein [K02040]
- htrA (str2024): exported serine protease [K04771; EC 3.4.21.107]
- hk05 (str1159): sensor histidine kinase (homolog to HK02/MicB Spn & HK02 Sth & VicK Spy) [K07652; EC 2.7.13.3]
- rr05 (str1160): response regulator (homolog to RR02/MicA Spn & RR02 Sth &VicR Spy) [K07668]
- dnaA (str0001): chromosomal replication initiator protein dnaA [K02313]
- str1381: response regulator (homolog to RR08 Spn) uncoupled, truncated [K10682]
- str1333: ABC transporter permease/substrate binding protein [K19084]
- str1334: ABC transporter ATP binding protein [K19083]
- hk07 (str1335): sensor histidine kinase (homolog to HK01Spn & Sth) [K19081; EC 2.7.13.3]
- rr07 (str1336): response regulator (homolog to RR01Spn & Sth) [K19082]
- dltA (str0761): D-alanine-activating enzyme [K03367; EC 6.1.1.13]
- dltB (str0762): integral membrane protein [K03739]
- dltC (str0763): D-alanyl carrier protein [K14188; EC 6.1.1.13]
- dltD (str0764): extramembranal protein [K03740]
- str1256: conserved hypothetical protein [K14205; EC 2.3.2.3]
- str0795: sensor histidine kinase (homolog to ciaH Spn), truncated [K14982; EC 2.7.13.3]
- str0792: response regulator (homolog to ciaR Spn), truncated [K14983]
- dacB (str0116): D-alanyl-D-alanine-carboxypeptidase [K07260; EC 3.4.17.14]
- hk01 (str0318): sensor histidine kinase (homolog to csrS/covS Spy) [K18940; EC 2.7.13.3]
- rr01 (str0317): response regulator (homolog to csrR/covR Spy) [K18941]
- hk04 (str0902): sensor histidine kinase (homolog to spaK Bsu) [K20487; EC 2.7.13.3]
- rr04 (str0901): response regulator (homolog to spaR Bsu & DvnR Cdi) [K20488]
- str0098: lantibiotic biosynthesis protein, truncated [K20483; EC 3.13.2.4]
- labC (str0099): lantibiotic biosynthesis protein [K20484; EC 3.13.2.4]
- hk09 (str1687): sensor histidine kinase (homolog to BlpH Spn) [K07706; EC 2.7.13.3]
- rr09 (str1686): response regulator (homolog to BlpR Spn) [K07707]
- comX (str0130): transcriptional regulator, competence factor,RNA polymerase sigma factor [K12296]
- oxlT (str1450): oxalate:formate antiporter [K08177]
- str0009: conserved hypothetical protein [K01467; EC 3.5.2.6]
